Lipopolysaccharide biosynthesis in Prevotella corporis DSM 18810
Subsystem of AGORA 1.03 Prevotella corporis DSM 18810, a genome-scale metabolic model of Prevotella corporis DSM 18810. It holds 30 reactions and 9 genes.

reaction | equation | compartment | EC | gene rule | PMID
KDOPSr: 3-deoxy-D-manno-octulosonic-acid 8-phosphate synthease, reversible | D-Arabinose 5-phosphate + H2O + Phosphoenolpyruvate <=> 3-Deoxy-D-manno-octulosonate 8-phosphate + phosphate | cytosol | - | g.207237.CDS.1463 | -
KDOPP: 3-deoxy-manno-octulosonate-8-phosphatase | H2O + 3-Deoxy-D-manno-octulosonate 8-phosphate => 3-Deoxy-D-manno-2-octulosonate + phosphate | cytosol | 3.1.3.45 | g.207237.CDS.1468 | -
KDOCT2: 3-deoxy-manno-octulosonate cytidylyltransferase | CTP + 3-Deoxy-D-manno-2-octulosonate => CMP-3-deoxy-D-manno-octulosonate + Diphosphate | cytosol | 2.7.7.38 | g.207237.CDS.1159 or g.207237.CDS.482 | -
CDOSKT: 3-deoxy-D-manno-octulosonic acid transferase | CMP-3-deoxy-D-manno-octulosonate + KDO-lipid IV(A) <=> CMP + H+ + KDO(2)-lipid IV(A) | cytosol | - | unknown gene | -
EDTXS1: Endotoxin Synthesis (lauroyl transferase) | Dodecanoyl-ACP (n-C12:0ACP) + KDO(2)-lipid IV(A) => acyl carrier protein + KDO(2)-lipid IV(A) with laurate | cytosol | 2.3.1.241 | g.207237.CDS.173 | -
EDTXS2: Endotoxin Synthesis (myristoyl transferase) | KDO(2)-lipid IV(A) with laurate + Myristoyl-ACP (n-C14:0ACP) => acyl carrier protein + KDO(2)-lipid (A) | cytosol | 2.3.1.243 | unknown gene | -
HEPT1: heptosyltransferase I (LPS core synthesis) | ADP-L-glycero-D-manno-heptose + KDO(2)-lipid (A) => ADP + H+ + heptosyl-kdo2-lipidA | cytosol | 2.4 | unknown gene | -
HEPT2: heptosyltransferase II (LPS core synthesis) | ADP-L-glycero-D-manno-heptose + heptosyl-kdo2-lipidA => ADP + H+ + heptosyl-heptosyl-kdo2-lipidA | cytosol | 2 | unknown gene | -
HEPK1: LPS heptose kinase I (LPS core synthesis) | ATP + heptosyl-heptosyl-kdo2-lipidA => ADP + H+ + phospho-heptosyl-heptosyl-kdo2-lipidA | cytosol | - | unknown gene | -
HEPT3: heptosyltransferase III (LPS core synthesis) | ADP-L-glycero-D-manno-heptose + phospho-heptosyl-heptosyl-kdo2-lipidA => ADP + H+ + heptosyl-phospho-heptosyl-heptosyl-kdo2-lipidA | cytosol | - | unknown gene | -
HEPK2: LPS heptose kinase II (LPS core synthesis) | ATP + heptosyl-phospho-heptosyl-heptosyl-kdo2-lipidA => ADP + H+ + phospho-heptosyl-phospho-heptosyl-heptosyl-kdo2-lipidA | cytosol | - | unknown gene | -
MOAT3C: 3-deoxy-D-manno-octulosonic acid transferase III (LPS core biosynthesis) | CMP-3-deoxy-D-manno-octulosonate + phospho-heptosyl-phospho-heptosyl-heptosyl-kdo2-lipidA => CMP + H+ + kdo-phospho-heptosyl-phospho-heptosyl-heptosyl-kdo2-lipidA | cytosol | - | unknown gene | -
RHAT1: rhamnosyltransferase I (LPS core biosynthesis) | dTDP-L-rhamnose + kdo-phospho-heptosyl-phospho-heptosyl-heptosyl-kdo2-lipidA => dTDP + H+ + inner core oligosaccharide lipid A (E coli) | cytosol | - | unknown gene | -
GLCTR1: glucosyltransferase I (LPS core synthesis) | inner core oligosaccharide lipid A (E coli) + UDPglucose => glucosyl-inner core oligosaccharide lipid A + H+ + UDP | cytosol | - | unknown gene | -
GALT1: galactosyltransferase I (LPS core synthesis) | glucosyl-inner core oligosaccharide lipid A + UDPglucose => galactosyl-glucosyl-inner core oligosaccharide lipid A + H+ + UDP | cytosol | - | unknown gene | -
GLCTR2: glucosyltransferase II (LPS core synthesis) | galactosyl-glucosyl-inner core oligosaccharide lipid A + UDPglucose => glucosyl-galactosyl-glucosyl-inner core oligosaccharide lipid A + H+ + UDP | cytosol | - | unknown gene | -
GLCTR3: glucosyltransferase III (LPS core synthesis) | glucosyl-galactosyl-glucosyl-inner core oligosaccharide lipid A + UDPglucose => glucosyl-glucosyl-galactosyl-glucosyl-inner core oligosaccharide lipid A + H+ + UDP | cytosol | - | unknown gene | -
HEPT4: heptosyltransferase IV (LPS core synthesis) | ADP-L-glycero-D-manno-heptose + glucosyl-glucosyl-galactosyl-glucosyl-inner core oligosaccharide lipid A => ADP + core oligosaccharide lipid A + H+ | cytosol | 2.4.1.56 | unknown gene | -
MOAT: 3-deoxy-D-manno-octulosonic acid transferase | CMP-3-deoxy-D-manno-octulosonate + 2,3,23-Tetrakis(beta-hydroxymyristoyl)-D-glucosaminyl-1,6-beta-D-glucosamine 1,4-bisphosphate => CMP + H+ + KDO-lipid IV(A) | cytosol | 2.4.99.12 | unknown gene | -
S7PIr: sedoheptulose 7-phosphate isomerase (reversible) | Sedoheptulose 7-phosphate <=> D-Glycero-D-manno-heptose 7-phosphate | cytosol | - | unknown gene | -
GMHEPK: D-glycero-D-manno-heptose 7-phosphate kinase | ATP + D-Glycero-D-manno-heptose 7-phosphate => ADP + D-Glycero-D-manno-heptose 1,7-bisphosphate + H+ | cytosol | - | unknown gene | -
GMHEPPA: D-glycero-D-manno-heptose 1,7-bisphosphate phosphatase | D-Glycero-D-manno-heptose 1,7-bisphosphate + H2O => D-Glycero-D-manno-heptose 1-phosphate + phosphate | cytosol | - | unknown gene | -
GMHEPAT: D-glycero-D-manno-hepose 1-phosphate adenyltransferase | ATP + D-Glycero-D-manno-heptose 1-phosphate + H+ => ADP-D-glycero-D-manno-heptose + Diphosphate | cytosol | 2.7.7.70 | unknown gene | -
AGMHE: ADP-D-glycero-D-manno-heptose epimerase | ADP-D-glycero-D-manno-heptose => ADP-L-glycero-D-manno-heptose | cytosol | 5.1.3.20 | unknown gene | -
TDPDRRr: dTDP-4-dehydrorhamnose reductase, reversible | dTDP-4-dehydro-6-deoxy-L-mannose(2-) + H+ + NADPH <=> dTDP-L-rhamnose + NADP+ | cytosol | - | g.207237.CDS.1076 or g.207237.CDS.1076 | -
UHGADA: UDP-3-O-acetylglucosamine deacetylase | H2O + UDP-3-O-(3-hydroxytetradecanoyl)-N-acetylglucosamine => acetate + UDP-3-O-(3-hydroxytetradecanoyl)-D-glucosamine | cytosol | 3.5.1.108 | unknown gene | -
U23GAAT: UDP-3-O-(3-hydroxymyristoyl)glucosamine acyltransferase | (R)-3-Hydroxytetradecanoyl-[acyl-carrier protein] + UDP-3-O-(3-hydroxytetradecanoyl)-D-glucosamine => acyl carrier protein + H+ + UDP-2,3-bis(3-hydroxytetradecanoyl)glucosamine | cytosol | 2.3.1.191 | g.207237.CDS.1431 | -
LPADSS: Lipid A disaccaride synthase | 2,3-Bis(3-hydroxytetradecanoyl)-beta-D-glucosaminyl 1-phosphate + UDP-2,3-bis(3-hydroxytetradecanoyl)glucosamine => H+ + Lipid A Disaccharide + UDP | cytosol | 2.4.1.182 | g.207237.CDS.118 | -
TDSK: Tetraacyldisaccharide 4kinase | ATP + Lipid A Disaccharide => ADP + H+ + 2,3,23-Tetrakis(beta-hydroxymyristoyl)-D-glucosaminyl-1,6-beta-D-glucosamine 1,4-bisphosphate | cytosol | 2.7.1.130 | g.207237.CDS.2226 | -
USHD: UDP-sugar hydrolase | H2O + UDP-2,3-bis(3-hydroxytetradecanoyl)glucosamine => 2 H+ + 2,3-Bis(3-hydroxytetradecanoyl)-beta-D-glucosaminyl 1-phosphate + UMP | cytosol | 3.6.1.54 | unknown gene | -

Genes: g.207237.CDS.173, g.207237.CDS.1159, g.207237.CDS.482, g.207237.CDS.1468, g.207237.CDS.1463, g.207237.CDS.118, g.207237.CDS.1076, g.207237.CDS.2226, g.207237.CDS.1431